One subsystem of Shigella_2 (cgj-tang/MAMBO_MCMC_run), a genome-scale metabolic model of Shigella boydii CDC 3083-94: 28 reactions and 10 genes.
The model file names no subsystems; reactions are grouped by the subsystem or pathway that their identifiers have in BiGG, VMH, KEGG or MetaCyc, so a group may be only a fragment of its pathway.

1. Dodecanoyl acyl carrier protein malonyl CoA C acyltransferasedecarboxylating oxoacyl and enoyl reducing, EC 1.3.1.9, 2.3.1.86
   NADH + 2 H+ + (2E)-Dodecenoyl-[acp] → NAD + Dodecanoyl-ACP  (cytosol_0)
   Genes: fig|344609.11.peg.1664

2. dodecanoyl acyl carrier protein malonyl acyl carrier protein C acyltransferase decarboxylating, EC 2.3.1.179, 2.3.1.180, 2.3.1.41
   Dodecanoyl-ACP + Malonyl-acyl-carrierprotein- → CO2 + 3-oxotetradecanoyl-acp + ACP  (cytosol_0)
   Genes: ((fig|344609.11.peg.2465) and (fig|344609.11.peg.2469)) or (fig|344609.11.peg.2990)

3. 3R 3 Hydroxytetradecanoyl acyl carrier protein NADP oxidoreductase, EC 1.1.1.100, 2.3.1.85, 2.3.1.86
   NADP + HMA ⇌ NADPH + 3-oxotetradecanoyl-acp  (cytosol_0)
   Genes: (fig|344609.11.peg.2467) or (fig|344609.11.peg.5173)

4. Acyl carrier protein acetyltransferase
   CoA + H+ + hexadecanoyl-acp ⇌ Palmitoyl-CoA + ACP  (cytosol_0)
   Genes: fig|344609.11.peg.2468

5. Malonyl CoA acyl carrier protein S malonyltransferase, EC 2.3.1.39, 2.3.1.85, 2.3.1.86
   H+ + Malonyl-CoA + ACP ⇌ CoA + Malonyl-acyl-carrierprotein-  (cytosol_0)
   Genes: fig|344609.11.peg.2468

6. butyryl acyl carrier protein malonyl acyl carrier protein C acyltransferase decarboxylating, EC 2.3.1.179, 2.3.1.180, 2.3.1.41
   Butyryl-ACP + Malonyl-acyl-carrierprotein- → CO2 + 3-Oxohexanoyl-[acp] + ACP  (cytosol_0)
   Genes: ((fig|344609.11.peg.2469) and (fig|344609.11.peg.2465)) or (fig|344609.11.peg.2990)

7. (3R)-3-Hydroxyhexanoyl-[acyl-carrier-protein]:NADP+ oxidoreductase, EC 1.1.1.100, 2.3.1.85, 2.3.1.86
   NADP + D-3-Hydroxyhexanoyl-[acp] ⇌ NADPH + 3-Oxohexanoyl-[acp]  (cytosol_0)
   Genes: (fig|344609.11.peg.2467) or (fig|344609.11.peg.5173)

8. fatty-acyl-ACP hydrolase, EC 3.1.2.-, 3.1.2.14
   H2O + Octanoyl-ACP ⇌ H+ + octanoate + ACP  (cytosol_0)
   Genes: (fig|344609.11.peg.905) or (fig|344609.11.peg.327)

9. acetyl-CoA:[acyl-carrier-protein] S-acetyltransferase, EC 2.3.1.179, 2.3.1.180, 2.3.1.38
   Acetyl-CoA + ACP ⇌ CoA + Acetyl-ACP  (cytosol_0)
   Genes: (fig|344609.11.peg.2465) and (fig|344609.11.peg.2469)

10. Acyl acyl carrier protein malonyl acyl carrier protein C acyltransferase decarboxylating, EC 2.3.1.179, 2.3.1.180, 2.3.1.41
   Malonyl-acyl-carrierprotein- + Acetyl-ACP → CO2 + Acetoacetyl-ACP + ACP  (cytosol_0)
   Genes: ((fig|344609.11.peg.2465) and (fig|344609.11.peg.2469)) or (fig|344609.11.peg.2990)

11. (3R)-3-Hydroxybutanoyl-[acyl-carrier protein]:NADP+ oxidoreductase, EC 1.1.1.100, 2.3.1.85, 2.3.1.86
   NADP + (R)-3-Hydroxybutanoyl-[acyl-carrier protein] ⇌ NADPH + Acetoacetyl-ACP  (cytosol_0)
   Genes: (fig|344609.11.peg.5173) or (fig|344609.11.peg.2467)

12. fatty-acyl-ACP hydrolase, EC 3.1.2.-, 3.1.2.14
   H2O + Decanoyl-ACP ⇌ H+ + Decanoate + ACP  (cytosol_0)
   Genes: (fig|344609.11.peg.327) or (fig|344609.11.peg.905)

13. hexanoyl acyl carrier protein malonyl acyl carrier protein C acyltransferase decarboxylating, EC 2.3.1.179, 2.3.1.180, 2.3.1.41
   H+ + Hexanoyl-ACP + Malonyl-acyl-carrierprotein- → CO2 + 3-oxooctanoyl-acp + ACP  (cytosol_0)
   Genes: ((fig|344609.11.peg.2465) and (fig|344609.11.peg.2469)) or (fig|344609.11.peg.2990)

14. (3R)-3-Hydroxyoctanoyl-[acyl-carrier-protein]:NADP+ oxidoreductase, EC 1.1.1.100, 2.3.1.85, 2.3.1.86
   NADP + (R)-3-Hydroxyoctanoyl-[acyl-carrier protein] ⇌ NADPH + H+ + 3-oxooctanoyl-acp  (cytosol_0)
   Genes: (fig|344609.11.peg.5173) or (fig|344609.11.peg.2467)

15. Decanoyl acyl carrier protein malonyl acyl carrier protein C acyltransferase decarboxylating, EC 2.3.1.179, 2.3.1.180, 2.3.1.41
   Decanoyl-ACP + Malonyl-acyl-carrierprotein- → CO2 + 3-oxododecanoyl-acp + ACP  (cytosol_0)
   Genes: ((fig|344609.11.peg.2465) and (fig|344609.11.peg.2469)) or (fig|344609.11.peg.2990)

16. (3R)-3-Hydroxydodecanoyl-[acyl-carrier-protein]:NADP+ oxidoreductase, EC 1.1.1.100, 2.3.1.85, 2.3.1.86
   NADP + D-3-Hydroxydodecanoyl-[acp] ⇌ NADPH + 3-oxododecanoyl-acp  (cytosol_0)
   Genes: (fig|344609.11.peg.5173) or (fig|344609.11.peg.2467)

17. Tetradecanoyl acyl carrier protein malonyl acyl carrier protein C acyltransferase decarboxylating, EC 2.3.1.179, 2.3.1.180, 2.3.1.41
   Myristoyl-ACP + Malonyl-acyl-carrierprotein- → CO2 + 3-oxohexadecanoyl-acp + ACP  (cytosol_0)
   Genes: ((fig|344609.11.peg.2469) and (fig|344609.11.peg.2465)) or (fig|344609.11.peg.2990)

18. (3R)-3-Hydroxypalmitoyl-[acyl-carrier-protein]:NADP+ oxidoreductase, EC 1.1.1.100, 2.3.1.85, 2.3.1.86
   NADP + R-3-hydroxypalmitoyl-acyl-carrierprotein- ⇌ NADPH + 3-oxohexadecanoyl-acp  (cytosol_0)
   Genes: (fig|344609.11.peg.2467) or (fig|344609.11.peg.5173)

19. Octanoyl acyl carrier protein malonyl acyl carrier protein C acyltransferase decarboxylating, EC 2.3.1.179, 2.3.1.180, 2.3.1.41
   Octanoyl-ACP + Malonyl-acyl-carrierprotein- → CO2 + 3-oxodecanoyl-acp + ACP  (cytosol_0)
   Genes: ((fig|344609.11.peg.2465) and (fig|344609.11.peg.2469)) or (fig|344609.11.peg.2990)

20. (3R)-3-Hydroxydecanoyl-[acyl-carrier-protein]:NADP+ oxidoreductase, EC 1.1.1.100, 2.3.1.85, 2.3.1.86
   NADP + (R)-3-Hydroxydecanoyl-[acyl-carrier protein] ⇌ NADPH + H+ + 3-oxodecanoyl-acp  (cytosol_0)
   Genes: (fig|344609.11.peg.2467) or (fig|344609.11.peg.5173)

21. Decanoyl acyl carrier protein malonyl CoA C acyltransferasedecarboxylating oxoacyl and enoyl reducing, EC 1.3.1.9, 2.3.1.86
   NADH + 2 H+ + (2E)-Decenoyl-[acp] → NAD + Decanoyl-ACP  (cytosol_0)
   Genes: fig|344609.11.peg.1664

22. Butyryl acyl carrier protein malonyl CoA C acyltransferasedecarboxylating oxoacyl and enoyl reducing, EC 1.3.1.9, 2.3.1.86
   NADH + 2 H+ + But-2-enoyl-[acyl-carrier protein] → NAD + Butyryl-ACP  (cytosol_0)
   Genes: fig|344609.11.peg.1664

23. rxn07579, EC 1.3.1.-, 1.3.1.9
   NADH + H+ + (2E)-Octadecenoyl-[acp] ⇌ NAD + Stearoyl-[acyl-carrier protein]  (cytosol_0)
   Genes: fig|344609.11.peg.1664

24. Octanoyl acyl carrier protein malonyl CoA C acyltransferasedecarboxylating oxoacyl and enoyl reducing, EC 1.3.1.9, 2.3.1.86
   NADH + H+ + (2E)-Octenoyl-[acp] → NAD + Octanoyl-ACP  (cytosol_0)
   Genes: fig|344609.11.peg.1664

25. Palmitate:CoA ligase (AMP-forming), EC 6.2.1.3
   ATP + CoA + Palmitate → PPi + AMP + H+ + Palmitoyl-CoA  (cytosol_0)
   Genes: fig|344609.11.peg.2286

26. Hexadecanoyl acyl carrier protein malonyl CoA C acyltransferasedecarboxylating oxoacyl and enoyl reducing, EC 1.3.1.9, 2.3.1.86
   NADH + H+ + (2E)-Hexadecenoyl-[acp] → NAD + hexadecanoyl-acp  (cytosol_0)
   Genes: fig|344609.11.peg.1664

27. Tetradecanoyl acyl carrier protein malonyl CoA C acyltransferasedecarboxylating oxoacyl and enoyl reducing, EC 1.3.1.9, 2.3.1.86
   NADH + 2 H+ + (2E)-Tetradecenoyl-[acp] → NAD + Myristoyl-ACP  (cytosol_0)
   Genes: fig|344609.11.peg.1664

28. Hexanoyl acyl carrier protein malonyl CoA C acyltransferasedecarboxylating oxoacyl and enoyl reducing, EC 1.3.1.9, 2.3.1.86
   NADH + H+ + (2E)-Hexenoyl-[acp] → NAD + Hexanoyl-ACP  (cytosol_0)
   Genes: fig|344609.11.peg.1664

Genes: fig|344609.11.peg.2469, fig|344609.11.peg.2465, fig|344609.11.peg.2990, fig|344609.11.peg.1664, fig|344609.11.peg.2468, fig|344609.11.peg.2467, fig|344609.11.peg.5173, fig|344609.11.peg.905, fig|344609.11.peg.327, fig|344609.11.peg.2286

Subsystem: Fatty acid biosynthesis